guanosine nucleotides degradation III in an organism or community that the file does not name
Subsystem of C_comes_ATCC27758 (cumbof/muODE), a genome-scale metabolic model of an organism or community that the file does not name. It holds 11 reactions and 1 gene.

reaction | equation | compartment | EC | gene rule | PMID
rxn01138_c0: Adenosine:phosphate alpha-D-ribosyltransferase | Phosphate + Adenosine <=> Ribose 1-phosphate + Adenine | cytosol | 2.4.2.1 | NZ_DS499549_1_29 | -
rxn01859_c0: Deoxyadenosine:orthophosphate ribosyltransferase | Phosphate + Deoxyadenosine <=> Adenine + deoxyribose-1-phosphate | cytosol | 2.4.2.1 | NZ_DS499549_1_29 | -
rxn01446_c0: Deoxyguanosine:orthophosphate ribosyltransferase | Phosphate + Deoxyguanosine <=> Guanine + deoxyribose-1-phosphate | cytosol | 2.4.2.1 | NZ_DS499549_1_29 | -
rxn01548_c0: guanosine:phosphate alpha-D-ribosyltransferase | Phosphate + Guanosine <=> Ribose 1-phosphate + Guanine | cytosol | 2.4.2.1 | NZ_DS499549_1_29 | -
rxn01358_c0: inosine:phosphate alpha-D-ribosyltransferase | Phosphate + Inosine <=> Ribose 1-phosphate + HYXN | cytosol | 2.4.2.1 | NZ_DS499549_1_29 | -
rxn01985_c0: Deoxyinosine:orthophosphate ribosyltransferase | Phosphate + Deoxyinosine <=> HYXN + deoxyribose-1-phosphate | cytosol | 2.4.2.1 | NZ_DS499549_1_29 | -
rxn01799_c0: deoxyuridine:orthophosphate 2-deoxy-D-ribosyltransferase | Phosphate + Deoxyuridine <=> Uracil + deoxyribose-1-phosphate | cytosol | 2.4.2.3, 2.4.2.2 | NZ_DS499549_1_29 | -
rxn01684_c0: purine-nucleoside:phosphate ribosyltransferase | Phosphate + Nebularine <=> Ribose 1-phosphate + Purine | cytosol | 2.4.2.1 | NZ_DS499549_1_29 | -
rxn01646_c0: N-Ribosylnicotinamide:orthophosphate ribosyltransferase | Phosphate + N-Ribosylnicotinamide => H+ + Ribose 1-phosphate + Nicotinamide | cytosol | 2.4.2.1 | NZ_DS499549_1_29 | -
rxn01647_c0: Nicotinate D-ribonucleoside:orthophosphate ribosyltransferase | Phosphate + Nicotinate D-ribonucleoside => H+ + Ribose 1-phosphate + Niacin | cytosol | 2.4.2.1 | NZ_DS499549_1_29 | -
rxn01649_c0: Xanthosine:orthophosphate ribosyltransferase | Phosphate + Xanthosine => Ribose 1-phosphate + XAN | cytosol | 2.4.2.1 | NZ_DS499549_1_29 | -